One subsystem of filtered-Reactions.tbl (DriesClose/Validation-PaRMMoSaHN), a genome-scale metabolic model of an organism or community that the file does not name: 4 reactions and 2 genes.

1. deamido-NAD+:ammonia ligase (AMP-forming), EC 6.3.5.1
   NH3 + ATP + Deamido-NAD -> PPi + 2 H+ + NAD + AMP  (cytosol)
   Genes: EGBHEG_18740

2. Deamido-NAD+:L-glutamine amido-ligase (AMP-forming), EC 6.3.5.1
   H2O + ATP + L-Glutamine + Deamido-NAD -> PPi + 2 H+ + NAD + L-Glutamate + AMP  (cytosol)
   Genes: EGBHEG_18740

3. Nicotinate D-ribonucleotide:diphosphate phosphoribosyltransferase, EC 6.3.4.21, 2.4.2.11
   PRPP + Niacin -> PPi + Nicotinate ribonucleotide  (cytosol)
   Genes: EGBHEG_20395

4. nicotinic acid mononucleotide pyrophosphorylase, EC 6.3.4.21, 2.4.2.11
   H2O + ATP + PRPP + Niacin -> PPi + Phosphate + H+ + ADP + Nicotinate ribonucleotide  (cytosol)
   Genes: EGBHEG_20395

Genes: EGBHEG_18740, EGBHEG_20395

Subsystem: NAD salvage pathway V (PNC V cycle)